Core_model_1_0_0_alpha (Subasree514/Flux_Simulations): methylerythritol phosphate pathway II
Organism: an organism or community that the file does not name
5 reactions.

1. HYPO HMBPP synthesis
   ATP + Glyceraldehyde3-phosphate + CTP + 2 Reduced_ferredoxins + NADPH + 3 H+ + Pyruvate -> HYDROXY-METHYL-BUTENYL-DIP + CMP + H2O + CARBON-DIOXIDE + PPi + ADP + NADP + 2 Oxidized_ferredoxins  (plastid)

2. ISPH2-RXN:NIL, EC 1.17.1.2
   2 Reduced_ferredoxins + 2 H+ + HYDROXY-METHYL-BUTENYL-DIP -> DELTA3-ISOPENTENYL-PP + H2O + 2 Oxidized_ferredoxins  (plastid)

3. HYPO GGPP biosynthesis
   3 DELTA3-ISOPENTENYL-PP + prenyl diphosphate -> 3 PPi + GERANYLGERANYL-PP  (plastid)

4. HYPO phytol biosynthesis
   GERANYLGERANYL-PP + H2O + 3 H+ + 3 NADPH -> PPi + Phytol + 3 NADP  (plastid)

5. RXN0-884:NIL, EC 1.17.1.2
   2 Reduced_ferredoxins + HYDROXY-METHYL-BUTENYL-DIP + 2 H+ -> H2O + prenyl diphosphate + 2 Oxidized_ferredoxins  (plastid)